KBase model GCF_000590555.1: Nicotinate and nicotinamide metabolism
Organism: Corynebacterium argentoratense DSM 44202
10 reactions and 6 genes.
The model file names no subsystems; reactions are grouped by the subsystem or pathway that their identifiers have in BiGG, VMH, KEGG or MetaCyc, so a group may be only a fragment of its pathway.

reaction | equation | compartment | EC | gene rule | PMID
N-Ribosylnicotinamide:orthophosphate ribosyltransferase | Phosphate + N-Ribosylnicotinamide <=> H+ + Nicotinamide + Ribose 1-phosphate | cytosol | 2.4.2.1 | CARG_RS07600 | -
Nicotinamide amidohydrolase | H2O + Nicotinamide => NH3 + Niacin | cytosol | 3.5.1.19, 3.5.1.4 | CARG_RS08375 | -
Nicotinate D-ribonucleoside:orthophosphate ribosyltransferase | Phosphate + Nicotinate D-ribonucleoside <=> H+ + Niacin + Ribose 1-phosphate | cytosol | 2.4.2.1 | CARG_RS07600 | -
Nicotinate D-ribonucleotide:diphosphate phosphoribosyltransferase | PPi + Nicotinate ribonucleotide <=> PRPP + Niacin | cytosol | 2.4.2.11 | CARG_RS01495 | -
Nicotinate-nucleotide:pyrophosphate phosphoribosyltransferase (carboxylating) | H+ + PRPP + Quinolinate => CO2 + PPi + Nicotinate ribonucleotide | cytosol | 2.4.2.19 | - | -
ATP:nicotinamide-nucleotide adenylyltransferase | ATP + Nicotinate ribonucleotide <=> PPi + Deamido-NAD | cytosol | 2.7.7.1, 2.7.7.18 | nadD | -
deamido-NAD+:ammonia ligase (AMP-forming) | ATP + NH3 + Deamido-NAD => NAD + PPi + AMP + 2 H+ | cytosol | 6.3.1.5, 6.3.5.1 | nadE | -
ATP:NAD+ 2'-phosphotransferase | ATP + NAD <=> NADP + ADP + H+ | cytosol | 2.7.1.23 | CARG_RS04340 | -
L-aspartate:oxygen oxidoreductase | O2 + L-Aspartate => H2O2 + H+ + Iminoaspartate | cytosol | 1.4.3.16 | - | -
glycerone phosphate:iminosuccinate alkyltransferase (cyclizing) | Glycerone-phosphate + Iminoaspartate => 2 H2O + Phosphate + Quinolinate | cytosol | 2.5.1.72 | - | -